Pathway: Quorum sensing - Legionella pneumophila subsp. pneumophila LPE509
KEGG pathway lpu02024
Organism: Legionella pneumophila subsp. pneumophila LPE509 (Prokaryotes > Bacteria > other Gammaproteobacteria > Legionella)
The steps and any description are KEGG's general ones. This genome's genes are matched to them by orthology.
Class: Cellular Processes > Cellular community - prokaryotes

Quorum sensing (QS) is a regulatory system that allows bacteria to share information about cell density and adjust gene expression accordingly. All QS bacteria produce and release chemical signal molecules called autoinducers (AIs) that increase in concentration as a function of cell density. The most commonly studied AIs belong to one of the following three categories: acylated homoserine lactones, also referred to as AI-1, used by Gram-negative bacteria; peptide signals, used by Gram-positive bacteria; and AI-2, used by both Gram-negative and Gram-positive bacteria. QS can be divided into at least 4 steps: production of AIs by the bacterial cell; release of AIs, either actively or passively, into the surrounding environment; recognition of AIs by specific receptors; and leading to changes in gene regulation once they exceed a threshold concentration. The processes controlled by QS include virulence, competence, conjugation, antibiotic production, motility, sporulation, and biofilm formation.

[Interactions and regulation (reference wiring, genes placed by orthology)]
  LPE509_01917 [qseC] activates LPE509_01916 [qseB] by phosphorylation.
  LPE509_00977 [crp] induces expression of LPE509_02993 [zur].

[Genes]
  LPE509_00293: 8-amino-7-oxononanoate synthase [K10915; EC 2.3.-.-]
  LPE509_03237: RNA-binding protein Hfq [K03666]
  LPE509_02381: Anthranilate synthase, amidotransferase component [K01658; EC 4.1.3.27]
  LPE509_00028: hypothetical protein [K01399; EC 3.4.24.26]
  LPE509_01540: hypothetical protein [K01399; EC 3.4.24.26]
  LPE509_02756: Vibriolysin, extracellular zinc protease [K01399; EC 3.4.24.26]
  LPE509_00520: 2-keto-3-deoxy-D-arabino-heptulosonate-7-phosphate synthase I alpha [K01626; EC 2.5.1.54]
  LPE509_01153: 2-keto-3-deoxy-D-arabino-heptulosonate-7-phosphate synthase II [K01626; EC 2.5.1.54]
  LPE509_03174: 2-keto-3-deoxy-D-arabino-heptulosonate-7-phosphate synthase I alpha [K01626; EC 2.5.1.54]
  LPE509_01917: Sensory histidine kinase QseC [K07645; EC 2.7.13.3]
  LPE509_01916: Two-component system response regulator QseB [K07666]
  LPE509_01272: hypothetical protein [K20265]
  LPE509_01502: hypothetical protein [K20265]
  LPE509_01537: hypothetical protein [K20265]
  LPE509_02822: hypothetical protein [K20265]
  LPE509_01073: Conjugative transfer protein TrbB [K20527; EC 7.4.2.8]
  LPE509_p00045: conjugal transfer protein trbB [K20527; EC 7.4.2.8]
  LPE509_01072: Conjugative transfer protein TrbC [K20528]
  LPE509_p00044: putative conjugal transfer protein trbC [K20528]
  LPE509_01071: Conjugative transfer protein TrbD [K20529]
  LPE509_p00043: Conjugal transfer protein trbD [K20529]
  LPE509_01070: Conjugative transfer protein TrbE [K20530; EC 7.4.2.8]
  LPE509_p00042: Conjugal transfer protein trbE [K20530; EC 7.4.2.8]
  LPE509_01065: Conjugative transfer protein TrbJ [K20266]
  LPE509_p00037: Conjugal transfer/entry exclusion protein [K20266]
  LPE509_01064: Conjugative transfer protein TrbL [K07344]
  LPE509_p00035: Conjugal transfer protein trbL [K07344]
  LPE509_01069: Conjugative transfer protein TrbF [K20531]
  LPE509_p00041: Conjugal transfer protein trbF [K20531]
  LPE509_01068: Conjugative transfer protein TrbG [K20532]
  LPE509_p00040: putative conjugal transfer protein trbG [K20532]
  LPE509_01067: Conjugative transfer protein TrbH [K20267]
  LPE509_p00039: Putative uncharacterized protein (Precursor) [K20267]
  LPE509_01066: Conjugative transfer protein TrbI [K20533]
  LPE509_p00038: putative conjugal transfer protein trbI [K20533]
  LPE509_01755: Transcription regulator protein, response regulator containing CheY-like receiver domain and HTH DNA-binding domain [K19666]
  LPE509_00865: Long-chain-fatty-acid--CoA ligase [K01897; EC 6.2.1.3]
  LPE509_01648: Long-chain-fatty-acid--CoA ligase [K01897; EC 6.2.1.3]
  LPE509_02046: hypothetical protein [K01897; EC 6.2.1.3]
  LPE509_02255: Long-chain-fatty-acid--CoA ligase [K01897; EC 6.2.1.3]
  LPE509_00977: hypothetical protein [K10914]
  LPE509_02993: Zinc uptake regulation protein ZUR [K09823]
  LPE509_01988: Diaminohydroxyphosphoribosylaminopyrimidine deaminase [K11752; EC 3.5.4.26, 1.1.1.193]
  LPE509_02793: Outer membrane efflux protein [K18139]
  LPE509_02969: MFS multidrug efflux pump, outer membrane protein [K18139]
  LPE509_03227: Outer membrane efflux protein [K18139]
  LPE509_02248: Dipeptide-binding ABC transporter, periplasmic substrate-binding component [K02035]
  LPE509_02247: Oligopeptide transport system permease protein OppB [K02033]
  LPE509_02246: Oligopeptide transport system permease protein [K02034]
  LPE509_02520: Dipeptide transport ATP-binding protein DppF [K02031, K02032]
  LPE509_00003: Inner membrane protein translocase component YidC, long form [K03217]
  LPE509_01161: Protease [K14645; EC 3.4.21.-]
  LPE509_02916: Preprotein translocase subunit SecE [K03073]
  LPE509_00239: Preprotein translocase subunit SecG [K03075]
  LPE509_02884: Preprotein translocase secY subunit [K03076]
  LPE509_01180: Preprotein translocase subunit YajC [K03210]
  LPE509_01740: Protein export cytoplasm protein SecA ATPase RNA helicase [K03070; EC 7.4.2.8]
  LPE509_00360: Signal recognition particle receptor protein FtsY (alpha subunit) [K03110]
  LPE509_00785: Protein export cytoplasm chaperone protein (SecB, maintains protein to be exported in unfolded state) [K03071]
  LPE509_02828: Signal recognition particle, subunit Ffh SRP54 [K03106; EC 3.6.5.4]

[Compounds on the reference map, across all species]
Oxygen; Orthophosphate; Sulfate; Succinate semialdehyde; 4-Aminobutanoate; L-Noradrenaline; L-Adrenaline; L-Fucose; N-Butyryl-L-homoserine lactone; N-(3-Oxooctanoyl)homoserine lactone; N-Heptanoylhomoserine lactone; N-(3-Hydroxy-7-cis-tetradecenoyl)homoserine lactone; 2-Heptyl-3-hydroxy-quinolone; AI-2; 3',5'-Cyclic diGMP; CAI-1; N-Acyl-L-homoserine lactone; cis-11-Methyl-2-dodecenoic acid; 2-Heptyl-4(1H)-quinolone; N-(4-Coumaroyl)-L-homoserine lactone; (4S)-4-Hydroxy-5-phosphooxypentane-2,3-dione; N-(3-Hydroxybutanoyl)-L-homoserine lactone; N-Hexanoyl-L-homoserine lactone; N-(3-Oxohexanoyl)-L-homoserine lactone; N-Octanoyl-L-homoserine lactone; N-3-Hydroxyoctanoyl-L-homoserine lactone; N-3-Oxo-dodecanoyl-L-homoserine lactone; cis-2-Dodecenoic acid; AIP-1; CSP; CSP; Blp; SHP2; SHP3; cCF10; iCF10; cAD1; iAD1; ComX pheromone; PhrA pentapeptide; PhrC pentapeptide; PhrE pentapeptide; PhrF pentapeptide; PhrG pentapeptide; PhrH pentapeptide; PhrK pentapeptide; NprX peptide; PapR peptide; AIP-2; AIP-3; AIP-4; AgrD peptide; AgrD1 peptide; GBAP; R-THMF

[Related pathways]
  Flagellar assembly
